Organism: Homo sapiens
Category: Metabolic

## Description
A triglyceride (TG, triacylglycerol, TAG, or triacylglyceride) is an ester derived from glycerol and three fatty acids. Triglycerides are the main constituents of body fat in humans and other animals, as well as vegetable fat. They are also present in the blood to enable the bidirectional transference of adipose fat and blood glucose from the liver, and are a major component of human skin oils. (Wikipedia) De novo biosynthesis of triglycerides is also known as the phosphatidic acid pathway, and it is mainly associated with the liver and adipose tissue. All membrane-localized enzymes are coloured dark green in the image. First, dihydroxyacetone phosphate (or glycerone phosphate) from glycolysis is used by the cytosolic enzyme glycerol-3-phosphate dehydrogenase [NAD(+)] to synthesize sn-glycerol 3-phosphate. Second, the mitochondrial outer membrane enzyme glycerol-3-phosphate acyltransferase esterifies an acyl-group to the sn-1 position of sn-glycerol 3-phosphate to form 1-acyl-sn-glycerol 3-phosphate (lysophosphatidic acid or LPA). The next three steps are localized to the endoplasmic reticulum membrane. The enzyme 1-acyl-sn-glycerol-3-phosphate acyltransferase converts LPA into phosphatidic acid (1,2-diacyl-sn-glycerol 3-phosphate) by esterifying an acyl-group to the sn-2 position of the glycerol backbone. Next, magnesium-dependent phosphatidate phosphatase catalyzes the conversion of phosphatidic acid into diacylglycerol. Last, the enzyme diacylglycerol O-acyltransferase synthesizes triacylglycerol from diacylglycerol and a fatty acyl-CoA.

## Steps
1. NADH + Dihydroxyacetone phosphate + Hydrogen Ion => NAD + Glycerol 3-phosphate; catalysed by Glycerol-3-phosphate dehydrogenase [NAD(+)], cytoplasmic (GPD1)
2. Docosanoyl-CoA + Glycerol 3-phosphate => Coenzyme A + LPA(22:0/0:0); catalysed by Glycerol-3-phosphate acyltransferase 1, mitochondrial (GPAM)
3. Eicosanoyl-CoA + LPA(22:0/0:0) => Coenzyme A + PA(22:0/20:0); catalysed by 1-acyl-sn-glycerol-3-phosphate acyltransferase alpha (AGPAT1)
4. Water + PA(22:0/20:0) => DG(22:0/20:0/0:0) + Phosphate; catalysed by Phosphatidate phosphatase LPIN1 (LPIN1)
5. DG(22:0/20:0/0:0) + cis-Vaccenoyl-CoA => Coenzyme A + TG(22:0/20:0/18:1(11Z)); catalysed by Diacylglycerol O-acyltransferase 1 (DGAT1)

## Linked pathways
Glycolysis via Dihydroxyacetone phosphate

## Proteins
Glycerol-3-phosphate acyltransferase 1, mitochondrial (GPAM, Q9HCL2); Glycerol-3-phosphate dehydrogenase [NAD(+)], cytoplasmic (GPD1, P21695); 1-acyl-sn-glycerol-3-phosphate acyltransferase alpha (AGPAT1, Q99943); Diacylglycerol O-acyltransferase 1 (DGAT1, O75907); Phosphatidate phosphatase LPIN1 (LPIN1, Q14693)

## Metabolites
Coenzyme A; DG(22:0/20:0/0:0); Dihydroxyacetone phosphate; Docosanoyl-CoA; Eicosanoyl-CoA; Glycerol 3-phosphate; Hydrogen Ion; LPA(22:0/0:0); NAD; NADH; PA(22:0/20:0); Phosphate; TG(22:0/20:0/18:1(11Z)); Water; cis-Vaccenoyl-CoA

## References
PMID 18238778, PMID 21873652, PMID 16214399, PMID 8944226, PMID 24549054, PMID 7772607, PMID 14702039, PMID 17974005

Pathway: De Novo Triacylglycerol Biosynthesis TG(22:0/20:0/18:1(11Z)) (SMP0019570, PW020445)